Glutamate metabolism in an organism or community that the file does not name
Subsystem of CP063780 (sDiegoMart/coralme), a genome-scale metabolic model of an organism or community that the file does not name. It holds 7 reactions and 8 genes.
The model file names no subsystems; reactions are grouped by the subsystem or pathway that their identifiers have in BiGG, VMH, KEGG or MetaCyc, so a group may be only a fragment of its pathway.

1. Glutaminase, EC 1.4.1.13, 1.4.7.1, 3.5.1.2, 3.5.1.38, 4.3.3.6, 6.3.4.2, 6.3.5.2, 6.3.5.4, 6.3.5.5
   H2O + L-Glutamine -> Ammonium + L-Glutamate  (periplasm)
   Genes: G_PA14_46970 [IH404_18870]
   Rhea 15889, 15890; KEGG R00256; MetaNetX MNXR100030

2. Glutamine synthetase, EC 6.3.1.2
   ATP + L-Glutamate + Ammonium -> ADP + Phosphate + H+ + L-Glutamine  (cytosol)
   Genes: G_PA14_67600 [IH404_02625]
   Rhea 16169, 16170; KEGG R00253; MetaNetX MNXR100024

3. Glutaminase, EC 1.4.1.13, 1.4.7.1, 3.5.1.2, 3.5.1.38, 4.3.3.6, 6.3.4.2, 6.3.5.2, 6.3.5.4, 6.3.5.5
   H2O + L-Glutamine -> L-Glutamate + Ammonium  (cytosol)
   Genes: G_PA14_43320 [IH404_12570] or G_PA14_46970 [IH404_18870]
   Rhea 15889, 15890; KEGG R00256; MetaNetX MNXR100030

4. Glutamate Decarboxylase, EC 4.1.1.15, 4.1.1.19
   L-Glutamate + H+ -> CO2 + 4-Aminobutanoate  (cytosol)
   Genes: G_PA14_63990 [IH404_03975]
   Rhea 17785, 17786; KEGG R00261; MetaNetX MNXR95942

5. Glutamate dehydrogenase  NAD, EC 1.4.1.2, 1.4.1.3, 1.4.1.4
   L-Glutamate + H2O + NAD+ -> Ammonium + H+ + NADH + 2-Oxoglutarate  (cytosol)
   Genes: G_PA14_24445 [IH404_13055]
   Rhea 15133, 15134; KEGG R00243; MetaNetX MNXR100085

6. Glutamate synthase  NADH2, EC 1.4.1.14, 1.4.1.13
   H+ + NADH + 2-Oxoglutarate + L-Glutamine -> 2 L-Glutamate + NAD+  (cytosol)
   Genes: G_PA14_05750 [IH404_18035] or (G_PA14_66560 [IH404_02960] and G_PA14_66570 [IH404_02955])
   Rhea 13753, 13754; KEGG R00093; MetaNetX MNXR100289

7. Glutamate synthase (NADPH), EC 1.4.1.13, 1.4.1.14
   H+ + NADPH + 2-Oxoglutarate + L-Glutamine -> 2 L-Glutamate + NADP+  (cytosol)
   Genes: G_PA14_05750 [IH404_18035] or (G_PA14_66560 [IH404_02960] and G_PA14_66570 [IH404_02955])
   Rhea 15501, 15502; KEGG R00114; MetaNetX MNXR100291